Pathway: alpha-Linolenic acid metabolism - Cellvibrio sp. PSBB023
KEGG pathway ceb00592
Organism: Cellvibrio sp. PSBB023 (Prokaryotes > Bacteria > other Gammaproteobacteria > Cellvibrio)
The steps and any description are KEGG's general ones. This genome's genes are matched to them by orthology.
Class: Metabolism > Lipid metabolism

Reactions:
3-Oxo-OPC8-CoA => OPC6-CoA. OPC6-CoA + Acetyl-CoA <=> CoA + 3-Oxo-OPC8-CoA (R07891, EC 2.3.1.16). Catalysed by acetyl-CoA acyltransferase: B0D95_03985.
3-Oxo-OPC6-CoA => OPC4-CoA. OPC4-CoA + Acetyl-CoA <=> CoA + 3-Oxo-OPC6-CoA (R07895, EC 2.3.1.16). Catalysed by acetyl-CoA acyltransferase: B0D95_03985.
3-Oxo-OPC4-CoA => (+)-7-Isojasmonic acid CoA. (+)-7-Isojasmonic acid CoA + Acetyl-CoA <=> CoA + 3-Oxo-OPC4-CoA (R07899, EC 2.3.1.16). Catalysed by acetyl-CoA acyltransferase: B0D95_03985.
Phosphatidylcholine => (9Z,12Z,15Z)-Octadecatrienoic acid. Phosphatidylcholine + H2O <=> 1-Acyl-sn-glycero-3-phosphocholine + (9Z,12Z,15Z)-Octadecatrienoic acid (R07859, EC 3.1.1.4). Catalysed by phospholipase A1/A2: B0D95_10455.
Phosphatidylcholine => (9Z,12Z,15Z)-Octadecatrienoic acid. Phosphatidylcholine + H2O <=> 2-Acyl-sn-glycero-3-phosphocholine + (9Z,12Z,15Z)-Octadecatrienoic acid (R07860, EC 3.1.1.32). Catalysed by phospholipase A1/A2: B0D95_10455.
